One subsystem of Path2Models BMID000000141815, a genome-scale metabolic model of Methanothermococcus okinawensis (strain DSM 14208 / JCM 11175 / IH1): 2 reactions and 2 genes.
The model assigns no subsystems; reactions are grouped by the KEGG pathway of their KEGG reaction, so a group may be only a fragment of its pathway. Arrows are two-way because the pipeline did not curate directions.

1. Acetyl-CoA:acetyl-CoA C-acetyltransferase, EC 2.3.1.16, 2.3.1.9
   CoA + acetoacetyl-CoA(4-) ⇌ 2 acetyl-CoA(4-)  (intracellular)
   Genes: METOK_RS07520

2. 4-Carboxymuconolactone carboxy-lyase, EC 4.1.1.44
   H(+) + 2-(carboxylatomethyl)-5-oxo-2,5-dihydro-2-furoate(2-) ⇌ CO(2) + 5-oxo-4,5-dihydro-2-furylacetate  (intracellular)
   Genes: MetaCyc_GHB9_1639_MONOMER

Subsystem: Benzoate degradation